Cardiolipin Biosynthesis CL(15:0/18:2(9Z,11Z)/23:0/i-24:0) (SMP0662485)

Organism: Rattus norvegicus
Category: Metabolite Pathway / Metabolic
Propagated by homology from SMP0221969

Description
Cardiolipin (CL) is an important component of the inner mitochondrial membrane where it constitutes about 20% of the total lipid composition. It is essential for the optimal function of numerous enzymes that are involved in mitochondrial energy metabolism (Wikipedia). Cardiolipin biosynthesis occurs mainly in the mitochondria, but there also exists an alternative synthesis route for CDP-diacylglycerol that takes place in the endoplasmic reticulum. This second route may supplement this pathway. All membrane-localized enzymes are coloured dark green in the image. First, dihydroxyacetone phosphate (or glycerone phosphate) from glycolysis is used by the cytosolic enzyme glycerol-3-phosphate dehydrogenase [NAD(+)] to synthesize sn-glycerol 3-phosphate. Second, the mitochondrial outer membrane enzyme glycerol-3-phosphate acyltransferase esterifies an acyl-group to the sn-1 position of sn-glycerol 3-phosphate to form 1-acyl-sn-glycerol 3-phosphate (lysophosphatidic acid or LPA). Third, the enzyme 1-acyl-sn-glycerol-3-phosphate acyltransferase converts LPA into phosphatidic acid (PA or 1,2-diacyl-sn-glycerol 3-phosphate) by esterifying an acyl-group to the sn-2 position of the glycerol backbone. PA is then transferred to the inner mitochondrial membrane to continue cardiolipin synthesis. Fourth, magnesium-dependent phosphatidate cytidylyltransferase catalyzes the conversion of PA into CDP-diacylglycerol. Fifth, CDP-diacylglycerol--glycerol-3-phosphate 3-phosphatidyltransferase synthesizes phosphatidylglycerophosphate (PGP). Sixth, phosphatidylglycerophosphatase and protein-tyrosine phosphatase dephosphorylates PGP to form phosphatidylglycerol (PG). Last, cardiolipin synthase catalyzes the synthesis of cardiolipin by transferring a phosphatidyl group from a second CDP-diacylglycerol to PG. It requires a divalent metal cation cofactor.

References
PMID 15057822, PMID 22673903, PMID 15489334, PMID 15632090